A KEGG organism pathway
Organism: Bacillus subtilis subsp. subtilis AG1839 (Prokaryotes > Bacteria > Bacilli > Bacillus)
Genes are placed on KEGG's reference pathway by orthology. The organism may not use every step.

## Reaction sequence 1
(1) Nitrate => Nitrite. Nitrite + Acceptor + H2O <=> Nitrate + Reduced acceptor (R00798, EC 1.7.99.-). Catalysed by nitrate reductase / nitrite oxidoreductase, alpha subunit: narG (BSUB_03963); nitrate reductase / nitrite oxidoreductase, beta subunit: narH (BSUB_03962); assimilatory nitrate reductase catalytic subunit: nasC (BSUB_00380); nitrate reductase gamma subunit: narI (BSUB_03960).
(2) Nitrite => Ammonia. Ammonia + 3 NAD+ + 2 H2O <=> Nitrite + 3 NADH + 3 H+ (R00787, EC 1.7.1.4). Catalysed by nitrite reductase [NAD(P)H] small subunit: nasE (BSUB_00378); nitrite reductase [NAD(P)H] large subunit: nasD (BSUB_00379), nasB (BSUB_00381). Alternatively: Ammonia + 3 NADP+ + 2 H2O <=> Nitrite + 3 NADPH + 3 H+ (R00789, EC 1.7.1.4). Catalysed by nitrite reductase [NAD(P)H] small subunit: nasE; nitrite reductase [NAD(P)H] large subunit: nasD, nasB.

## Further reactions
* Nitrate => Nitrite. Nitrate + Hydroquinone <=> Nitrite + Quinone + H2O (R09497, EC 1.7.5.1). Catalysed by nitrate reductase / nitrite oxidoreductase, alpha subunit: narG; nitrate reductase / nitrite oxidoreductase, beta subunit: narH; nitrate reductase gamma subunit: narI.

Name of this pathway: Nitrogen cycle - Bacillus subtilis subsp. subtilis AG1839
KEGG pathway bsut01310
Class: Pathway map

## Modules complete in this genome
* Assimilatory nitrate reduction, nitrate => ammonia (M00531)
